One subsystem of AGORA2 Escherichia coli STEC EH250, a genome-scale metabolic model of Escherichia coli STEC EH250, version 2.01: 191 reactions and 31 genes (part 1 of 2).

- 14-methyl-hexa-decanoyl-ACP + CoA <-> acyl carrier protein + fa12coa,Anteiso-C17:0 CoA Anteisoheptadecanoyl-CoA in the cytosol. 14-methyl-hexa-decanoyl-ACP[acyl-carrier-protein] transferase (EC 2.3.1.180), encoded by ECSTECEH250_RS17225. MetaNetX MNXR53361.
- 2-methylbutanoyl-CoA(4-) + acyl carrier protein <-> 2-methylbutanoyl-ACP,2-methylbutyryl-ACP + CoA in the cytosol. 2-methylbutanoyl-CoA[acyl-carrier-protein] transferase (EC 2.3.1.180), encoded by ECSTECEH250_RS17225. MetaNetX MNXR53357.
- 12-methyl-tetra-decanoyl-ACP + CoA <-> acyl carrier protein + fa4coa,Anteiso-C15:0 CoA Anteisopentadecanoyl-CoA in the cytosol. 12-methyl-tetra-decanoyl-ACP[acyl-carrier-protein] transferase (EC 2.3.1.180), encoded by ECSTECEH250_RS17225. MetaNetX MNXR53360.
- acyl carrier protein + isobutyryl-CoA(4-) <-> 2-methylpropionyl-ACP,isobutyryl-ACP + CoA in the cytosol. 2-methylpropionyl-CoA[acyl-carrier-protein] transferase (EC 2.3.1.180), encoded by ECSTECEH250_RS17225. MetaNetX MNXR53359.
- 14-methyl-pentadecanoyl-ACP + CoA <-> acyl carrier protein + fa6coa,Iso-C16:0 CoA Isohexadecanoyl-CoA in the cytosol. 14-methyl-pentadecanoyl-ACP[acyl-carrier-protein] transferase (EC 2.3.1.180), encoded by ECSTECEH250_RS17225. MetaNetX MNXR53365.
- 15-methyl-hexa-decanoyl-ACP + CoA <-> acyl carrier protein + fa11coa, Iso-C17:0 CoA Isoheptadecanoyl-CoA in the cytosol. 15-methyl-hexa-decanoyl-ACP[acyl-carrier-protein] transferase (EC 2.3.1.180), encoded by ECSTECEH250_RS17225. MetaNetX MNXR53363.
- 13-methyl-tetra-decanoyl-ACP + CoA <-> acyl carrier protein + fa3coa,Iso-C15:0 CoA Isopentadecanoyl-CoA in the cytosol. 13-methyl-tetra-decanoyl-ACP[acyl-carrier-protein] transferase (EC 2.3.1.180), encoded by ECSTECEH250_RS17225. MetaNetX MNXR53362.
- 12-methyl-tridecanoyl-ACP + CoA <-> acyl carrier protein + fa1coa,Iso-C14:0 CoA Isotetradecanoyl-CoA in the cytosol. 12-methyl-tridecanoyl-ACP[acyl-carrier-protein] transferase (EC 2.3.1.180), encoded by ECSTECEH250_RS17225. MetaNetX MNXR53364.
- acyl carrier protein + Isovaleryl-CoA <-> 3-methylbutanoyl-ACP,isovaleryl-ACP + CoA in the cytosol. 3-methylbutanoyl-CoA[acyl-carrier-protein] transferase (EC 2.3.1.180), encoded by ECSTECEH250_RS17225. MetaNetX MNXR53358.
- CoA + Palmitoyl-ACP (n-C16:0ACP) <-> acyl carrier protein + Palmitoyl-CoA (n-C16:0CoA) in the cytosol. hexadecanoyl-ACP[acyl-carrier-protein] transferase (EC 2.3.1.180), encoded by ECSTECEH250_RS17225. MetaNetX MNXR78083.
- CoA + Octadecanoyl-ACP (n-C18:0ACP) <-> acyl carrier protein + Stearoyl-CoA (n-C18:0CoA) in the cytosol. stearyl-ACP[acyl-carrier-protein] transferase (EC 2.3.1.180), encoded by ECSTECEH250_RS17225. MetaNetX MNXR53368.
- CoA + Myristoyl-ACP (n-C14:0ACP) <-> acyl carrier protein + Tetradecanoyl-CoA (n-C14:0CoA) in the cytosol. tetradecanoyl-ACP[acyl-carrier-protein] transferase (EC 2.3.1.180), encoded by ECSTECEH250_RS17225. MetaNetX MNXR53366.
- 1-tetradecanoyl-sn-glycerol 3-phosphate + Tetradecanoyl-CoA (n-C14:0CoA) -> CoA + 1,2-ditetradecanoyl-sn-glycerol 3-phosphate in the cytosol. myristoyl-1-acylglycerol-3-phosphate O-acyltransferase (EC 2.3.1.51), encoded by ECSTECEH250_RS07055. MetaNetX MNXR94333.
- CTP + H+ + 1,2-ditetradecanoyl-sn-glycerol 3-phosphate -> CDP-1,2-ditetradecanoylglycerol + Diphosphate in the cytosol. CDP-diacylglycerol synthetase (n-C14:0) (EC 2.7.7.41), encoded by ECSTECEH250_RS22325 or ECSTECEH250_RS15405. MetaNetX MNXR82152.
- CDP-1,2-ditetradecanoylglycerol + H2O -> CMP + 2 H+ + 1,2-ditetradecanoyl-sn-glycerol 3-phosphate in the cytosol. CDP-Diacylglycerol pyrophostatase (n-C14:0) (EC 3.6.1.26), encoded by ECSTECEH250_RS02685. MetaNetX MNXR81884.
- CDP-1,2-ditetradecanoylglycerol + Glycerol 3-phosphate -> CMP + H+ + Phosphatidylglycerophosphate (ditetradecanoyl, n-C14:0) in the cytosol. Phosphatidylglycerol synthase (n-C14:0) (EC 2.7.8.5), encoded by ECSTECEH250_RS12795 or ECSTECEH250_RS15410. MetaNetX MNXR69693.
- H2O + Phosphatidylglycerophosphate (ditetradecanoyl, n-C14:0) -> Phosphatidylglycerol (ditetradecanoyl, n-C14:0) + phosphate in the cytosol. phosphatidylglycerol phosphate phosphatase (n-C14:0) (EC 3.1.3.27), encoded by ECSTECEH250_RS21125 or ECSTECEH250_RS15900. MetaNetX MNXR94243.
- 2 Phosphatidylglycerol (ditetradecanoyl, n-C14:0) <-> cardiolipin (tetratetradecanoyl, n-C14:0) + Glycerol in the cytosol. myristoyl-cardiolipin synthase (EC 2.7.8.-), encoded by ECSTECEH250_RS16385 or ECSTECEH250_RS19170. MetaNetX MNXR94338.
- 2 Phosphatidylglycerol (dihexadecanoyl, n-C16:0) <-> cardiolipin (tetrahexadecanoyl, n-C16:0) + Glycerol in the cytosol. palmitoyl-cardiolipin synthase (EC 2.7.8.-), encoded by ECSTECEH250_RS19170 or ECSTECEH250_RS16385. MetaNetX MNXR80553.
- 2 Phosphatidylglycerol (dioctadecanoyl, n-C18:0) <-> cardiolipin (tetraoctadecanoyl, n-C18:0) + Glycerol in the cytosol. stearoyl-cardiolipin synthase (EC 2.7.8.-), encoded by ECSTECEH250_RS19170 or ECSTECEH250_RS16385. MetaNetX MNXR80555.
- 2 Phosphatidylglycerol (12-methyl-tetradecanoyl, anteiso-C15) <-> cardiolipin (12-methyl-tetradecanoyl, anteiso-C15) + Glycerol in the cytosol. anteisopentadecanoyl-cardiolipin synthase (EC 2.7.8.-), encoded by ECSTECEH250_RS19170 or ECSTECEH250_RS16385. MetaNetX MNXR80560.
- 2 Phosphatidylglycerol (14-methyl-hexadecanoyl, anteiso-C17) <-> cardiolipin (14-methyl-hexadecanoyl, anteiso-C17) + Glycerol in the cytosol. anteisoheptadecanoyl-cardiolipin synthase (EC 2.7.8.-), encoded by ECSTECEH250_RS19170 or ECSTECEH250_RS16385. MetaNetX MNXR80557.
- 2 Phosphatidylglycerol (12-methyltridecanoyl, iso-C14) <-> cardiolipin (12-methyl-tridecanoyl, iso-C14) + Glycerol in the cytosol. isotetradecanoyl-cardiolipin synthase (EC 2.7.8.-), encoded by ECSTECEH250_RS19170 or ECSTECEH250_RS16385. MetaNetX MNXR80558.
- 2 Phosphatidylglycerol (13-methyltetradecanoyl, iso-C15) <-> cardiolipin (13-methyl-tetradecanoyl, iso-C15) + Glycerol in the cytosol. isopentadecanoyl-cardiolipin synthase (EC 2.7.8.-), encoded by ECSTECEH250_RS19170 or ECSTECEH250_RS16385. MetaNetX MNXR80559.
- 2 Phosphatidylglycerol (14-methylpentadecanoyl, iso-C16) <-> cardiolipin (14-methyl-pentadecanoyl, iso-C16) + Glycerol in the cytosol. isohexadecanoyl-cardiolipin synthase (EC 2.7.8.-), encoded by ECSTECEH250_RS16385 or ECSTECEH250_RS19170. MetaNetX MNXR80561.
- 2 Phosphatidylglycerol (15-methyl-hexadecanoyl, iso-C17) <-> cardiolipin (15-methyl-hexadecanoyl, iso-C17) + Glycerol in the cytosol. isoheptadecanoyl-cardiolipin synthase (EC 2.7.8.-), encoded by ECSTECEH250_RS19170 or ECSTECEH250_RS16385. MetaNetX MNXR80556.
- Glycerol + NAD+ -> glycerone + H+ + NADH in the cytosol. Glycerol dehydrogenase (EC 1.1.1.6), encoded by ECSTECEH250_RS02545 or ECSTECEH250_RS20350. MetaNetX MNXR69172.
- ATP + Glycerol -> ADP + Glycerol 3-phosphate + H+ in the cytosol. Glycerol Kinase (EC 2.7.1.30), encoded by ECSTECEH250_RS02645. Rhea 21647; KEGG R00847; MetaNetX MNXR100348.
- Dodecanoyl-ACP (n-C12:0ACP) + Glycerol 3-phosphate -> 1-acyl-sn-glycerol 3-phosphate(2-) + acyl carrier protein in the cytosol. glycerol-3-phosphate acyltransferase (C12:0) (EC 2.3.1.15), encoded by ECSTECEH250_RS02120 or (ECSTECEH250_RS17235 and ECSTECEH250_RS06870). MetaNetX MNXR55513.
- 1-acyl-sn-glycerol 3-phosphate(2-) + Dodecanoyl-ACP (n-C12:0ACP) -> acyl carrier protein + 1,2-didodecanoyl-sn-glycerol 3-phosphate in the cytosol. 1-tetradecanoyl-sn-glycerol 3-phosphate O-acyltransferase (n-C12:0) (EC 2.3.1.51), encoded by ECSTECEH250_RS07055. MetaNetX MNXR68311.
- CTP + H+ + 1,2-didodecanoyl-sn-glycerol 3-phosphate -> CDP-1,2-didodecanoylglycerol + Diphosphate in the cytosol. CDP-diacylglycerol synthetase (n-C12:0) (EC 2.7.7.41), encoded by ECSTECEH250_RS22325 or ECSTECEH250_RS15405. MetaNetX MNXR68647.
- CDP-1,2-didodecanoylglycerol + H2O -> CMP + 2 H+ + 1,2-didodecanoyl-sn-glycerol 3-phosphate in the cytosol. CDP-Diacylglycerol pyrophostatase (n-C12:0) (EC 3.6.1.26), encoded by ECSTECEH250_RS02685. MetaNetX MNXR68488.
- CDP-1,2-didodecanoylglycerol + Glycerol 3-phosphate -> CMP + H+ + Phosphatidylglycerophosphate (didodecanoyl, n-C12:0) in the cytosol. Phosphatidylglycerol synthase (n-C12:0) (EC 2.7.8.5), encoded by ECSTECEH250_RS12795 or ECSTECEH250_RS15410. MetaNetX MNXR69692.
- H2O + Phosphatidylglycerophosphate (didodecanoyl, n-C12:0) -> Phosphatidylglycerol (didodecanoyl, n-C12:0) + phosphate in the cytosol. phosphatidylglycerol phosphate phosphatase (n-C14:0) (EC 3.1.3.27), encoded by ECSTECEH250_RS21125 or ECSTECEH250_RS15900. MetaNetX MNXR69680.
- CDP-1,2-didodecanoylglycerol + L-serine -> CMP + H+ + phosphatidylserine (didodecanoyl, n-C12:0) in the cytosol. Phosphatidylserine syntase (n-C12:0) (EC 2.7.8.8), encoded by ECSTECEH250_RS09530. MetaNetX MNXR69812.
- H+ + phosphatidylserine (didodecanoyl, n-C12:0) -> CO2 + phosphatidylethanolamine (didodecanoyl, n-C12:0) in the cytosol. Phosphatidylserine decarboxylase (n-C12:0) (EC 4.1.1.65), encoded by ECSTECEH250_RS00795. MetaNetX MNXR84034.
- 1-acyl-sn-glycerol 3-phosphate(2-) + H2O -> laurate + Glycerol 3-phosphate + H+ in the cytosol. Lysophospholipase L1 (2-acylglycerophosphotidate, n-C12:0) (EC 3.1.1.5), encoded by ECSTECEH250_RS03150. MetaNetX MNXR3269.
- Glycerol 3-phosphate + Myristoyl-ACP (n-C14:0ACP) -> 1-tetradecanoyl-sn-glycerol 3-phosphate + acyl carrier protein in the cytosol. glycerol-3-phosphate acyltransferase (C14:0) (EC 2.3.1.15), encoded by ECSTECEH250_RS02120 or (ECSTECEH250_RS06870 and ECSTECEH250_RS17235). MetaNetX MNXR69065.
- 1-tetradecanoyl-sn-glycerol 3-phosphate + Myristoyl-ACP (n-C14:0ACP) -> acyl carrier protein + 1,2-ditetradecanoyl-sn-glycerol 3-phosphate in the cytosol. 1-tetradecanoyl-sn-glycerol 3-phosphate O-acyltransferase (n-C14:0) (EC 2.3.1.51), encoded by ECSTECEH250_RS07055. MetaNetX MNXR81582.
- 1-tetradecanoyl-sn-glycerol 3-phosphate + H2O -> Glycerol 3-phosphate + H+ + tetradecanoate (n-C14:0) in the cytosol. Lysophospholipase L1 (2-acylglycerophosphotidate, n-C14:0) (EC 3.1.1.5), encoded by ECSTECEH250_RS03150. MetaNetX MNXR3270.
- Glycerol 3-phosphate + cis-tetradec-7-enoyl-[acyl-carrier protein] (n-C14:1) -> 1-tetradec-7-enoyl-sn-glycerol 3-phosphate + acyl carrier protein in the cytosol. glycerol-3-phosphate acyltransferase (C14:1) (EC 2.3.1.15), encoded by ECSTECEH250_RS02120 or (ECSTECEH250_RS17235 and ECSTECEH250_RS06870). MetaNetX MNXR69066.
- 1-tetradec-7-enoyl-sn-glycerol 3-phosphate + cis-tetradec-7-enoyl-[acyl-carrier protein] (n-C14:1) -> acyl carrier protein + 1,2-ditetradec-7-enoyl-sn-glycerol 3-phosphate in the cytosol. 1-tetradec-7-enoyl-sn-glycerol 3-phosphate O-acyltransferase (n-C14:1) (EC 2.3.1.51), encoded by ECSTECEH250_RS07055. MetaNetX MNXR68313.
- CTP + H+ + 1,2-ditetradec-7-enoyl-sn-glycerol 3-phosphate -> CDP-1,2-ditetradec-7-enoylglycerol + Diphosphate in the cytosol. CDP-diacylglycerol synthetase (n-C14:1) (EC 2.7.7.41), encoded by ECSTECEH250_RS15405 or ECSTECEH250_RS22325. MetaNetX MNXR68649.
- CDP-1,2-ditetradec-7-enoylglycerol + H2O -> CMP + 2 H+ + 1,2-ditetradec-7-enoyl-sn-glycerol 3-phosphate in the cytosol. CDP-Diacylglycerol pyrophostatase (n-C14:1) (EC 3.6.1.26), encoded by ECSTECEH250_RS02685. MetaNetX MNXR68490.
- CDP-1,2-ditetradec-7-enoylglycerol + Glycerol 3-phosphate -> CMP + H+ + Phosphatidylglycerophosphate (ditetradec-7-enoyl, n-C14:1) in the cytosol. Phosphatidylglycerol synthase (n-C14:1) (EC 2.7.8.5), encoded by ECSTECEH250_RS15410 or ECSTECEH250_RS12795. MetaNetX MNXR69694.
- H2O + Phosphatidylglycerophosphate (ditetradec-7-enoyl, n-C14:1) -> Phosphatidylglycerol (ditetradec-7-enoyl, n-C14:1) + phosphate in the cytosol. phosphatidylglycerol phosphate phosphatase (n-C14:1) (EC 3.1.3.27), encoded by ECSTECEH250_RS21125 or ECSTECEH250_RS15900. MetaNetX MNXR94244.
- CDP-1,2-ditetradec-7-enoylglycerol + L-serine -> CMP + H+ + phosphatidylserine (ditetradec-7-enoyl, n-C14:1) in the cytosol. Phosphatidylserine syntase (n-C14:1) (EC 2.7.8.8), encoded by ECSTECEH250_RS09530. MetaNetX MNXR69814.
- H+ + phosphatidylserine (ditetradec-7-enoyl, n-C14:1) -> CO2 + phosphatidylethanolamine (ditetradec-7-enoyl, n-C14:1) in the cytosol. Phosphatidylserine decarboxylase (n-C14:1) (EC 4.1.1.65), encoded by ECSTECEH250_RS00795. MetaNetX MNXR94266.
- 1-tetradec-7-enoyl-sn-glycerol 3-phosphate + H2O -> Glycerol 3-phosphate + H+ + tetradecenoate (n-C14:1) in the cytosol. Lysophospholipase L1 (2-acylglycerophosphotidate, n-C14:1) (EC 3.1.1.5), encoded by ECSTECEH250_RS03150. MetaNetX MNXR69333.
- Glycerol 3-phosphate + Palmitoyl-ACP (n-C16:0ACP) -> 1-hexadecanoyl-sn-glycerol 3-phosphate + acyl carrier protein in the cytosol. glycerol-3-phosphate acyltransferase (C16:0) (EC 2.3.1.15), encoded by ECSTECEH250_RS02120 or (ECSTECEH250_RS17235 and ECSTECEH250_RS06870). MetaNetX MNXR69067.
- 1-hexadecanoyl-sn-glycerol 3-phosphate + Palmitoyl-CoA (n-C16:0CoA) -> CoA + 1,2-dihexadecanoyl-sn-glycerol 3-phosphate in the cytosol. palmitoyl-1-acylglycerol-3-phosphate O-acyltransferase (EC 2.3.1.51), encoded by ECSTECEH250_RS07055. MetaNetX MNXR94332.
- CTP + H+ + 1,2-dihexadecanoyl-sn-glycerol 3-phosphate -> CDP-1,2-dihexadecanoylglycerol + Diphosphate in the cytosol. CDP-diacylglycerol synthetase (n-C16:0) (EC 2.7.7.41), encoded by ECSTECEH250_RS22325 or ECSTECEH250_RS15405. MetaNetX MNXR82153.
- CDP-1,2-dihexadecanoylglycerol + H2O -> CMP + 2 H+ + 1,2-dihexadecanoyl-sn-glycerol 3-phosphate in the cytosol. CDP-Diacylglycerol pyrophostatase (n-C16:0) (EC 3.6.1.26), encoded by ECSTECEH250_RS02685. MetaNetX MNXR81885.
- CDP-1,2-dihexadecanoylglycerol + Glycerol 3-phosphate -> CMP + H+ + Phosphatidylglycerophosphate (dihexadecanoyl, n-C16:0) in the cytosol. Phosphatidylglycerol synthase (n-C16:0) (EC 2.7.8.5), encoded by ECSTECEH250_RS15410 or ECSTECEH250_RS12795. MetaNetX MNXR69695.
- H2O + Phosphatidylglycerophosphate (dihexadecanoyl, n-C16:0) -> Phosphatidylglycerol (dihexadecanoyl, n-C16:0) + phosphate in the cytosol. phosphatidylglycerol phosphate phosphatase (n-C16:0) (EC 3.1.3.27), encoded by ECSTECEH250_RS21125 or ECSTECEH250_RS15900. MetaNetX MNXR69683.
- CDP-1,2-dihexadecanoylglycerol + L-serine -> CMP + H+ + phosphatidylserine (dihexadecanoyl, n-C16:0) in the cytosol. Phosphatidylserine syntase (n-C16:0) (EC 2.7.8.8), encoded by ECSTECEH250_RS09530. MetaNetX MNXR69815.
- H+ + phosphatidylserine (dihexadecanoyl, n-C16:0) -> CO2 + phosphatidylethanolamine (dihexadecanoyl, n-C16:0) in the cytosol. Phosphatidylserine decarboxylase (n-C16:0) (EC 4.1.1.65), encoded by ECSTECEH250_RS00795. MetaNetX MNXR69804.
- 1-hexadecanoyl-sn-glycerol 3-phosphate + Palmitoyl-ACP (n-C16:0ACP) -> acyl carrier protein + 1,2-dihexadecanoyl-sn-glycerol 3-phosphate in the cytosol. 1-hexadecanoyl-sn-glycerol 3-phosphate O-acyltransferase (n-C16:0) (EC 2.3.1.51), encoded by ECSTECEH250_RS07055. MetaNetX MNXR81583.
- 1-hexadecanoyl-sn-glycerol 3-phosphate + H2O -> Glycerol 3-phosphate + H+ + Hexadecanoate (n-C16:0) in the cytosol. Lysophospholipase L1 (2-acylglycerophosphotidate, n-C16:0) (EC 3.1.1.5), encoded by ECSTECEH250_RS03150. MetaNetX MNXR69334.
- Glycerol 3-phosphate + cis-hexadec-9-enoyl-[acyl-carrier protein] (n-C16:1) -> 1-hexadec-9-enoyl-sn-glycerol 3-phosphate + acyl carrier protein in the cytosol. glycerol-3-phosphate acyltransferase (C16:1) (EC 2.3.1.15), encoded by ECSTECEH250_RS02120 or (ECSTECEH250_RS17235 and ECSTECEH250_RS06870). MetaNetX MNXR82925.
- 1-hexadec-9-enoyl-sn-glycerol 3-phosphate + cis-hexadec-9-enoyl-[acyl-carrier protein] (n-C16:1) -> acyl carrier protein + 1,2-dihexadec-9-enoyl-sn-glycerol 3-phosphate in the cytosol. 1-hexadec-7-enoyl-sn-glycerol 3-phosphate O-acyltransferase (n-C16:1) (EC 2.3.1.51), encoded by ECSTECEH250_RS07055. MetaNetX MNXR81585.
- CTP + H+ + 1,2-dihexadec-9-enoyl-sn-glycerol 3-phosphate -> CDP-1,2-dihexadec-9-enoylglycerol + Diphosphate in the cytosol. CDP-diacylglycerol synthetase (n-C16:1) (EC 2.7.7.41), encoded by ECSTECEH250_RS22325 or ECSTECEH250_RS15405. MetaNetX MNXR68652.
- CDP-1,2-dihexadec-9-enoylglycerol + H2O -> CMP + 2 H+ + 1,2-dihexadec-9-enoyl-sn-glycerol 3-phosphate in the cytosol. CDP-Diacylglycerol pyrophostatase (n-C16:1) (EC 3.6.1.26), encoded by ECSTECEH250_RS02685. MetaNetX MNXR68493.
- CDP-1,2-dihexadec-9-enoylglycerol + Glycerol 3-phosphate -> CMP + H+ + Phosphatidylglycerophosphate (dihexadec-9-enoyl, n-C16:1) in the cytosol. Phosphatidylglycerol synthase (n-C16:1) (EC 2.7.8.5), encoded by ECSTECEH250_RS12795 or ECSTECEH250_RS15410. MetaNetX MNXR69697.
- H2O + Phosphatidylglycerophosphate (dihexadec-9-enoyl, n-C16:1) -> Phosphatidylglycerol (dihexadec-9-enoyl, n-C16:1) + phosphate in the cytosol. phosphatidylglycerol phosphate phosphatase (n-C16:1) (EC 3.1.3.27), encoded by ECSTECEH250_RS21125 or ECSTECEH250_RS15900. MetaNetX MNXR69685.
- CDP-1,2-dihexadec-9-enoylglycerol + L-serine -> CMP + H+ + phosphatidylserine (dihexadec-9-enoyl, n-C16:1) in the cytosol. Phosphatidylserine syntase (n-C16:1) (EC 2.7.8.8), encoded by ECSTECEH250_RS09530. MetaNetX MNXR69816.
- H+ + phosphatidylserine (dihexadec-9-enoyl, n-C16:1) -> CO2 + phosphatidylethanolamine (dihexadec-9enoyl, n-C16:1) in the cytosol. Phosphatidylserine decarboxylase (n-C16:1) (EC 4.1.1.65), encoded by ECSTECEH250_RS00795. MetaNetX MNXR84036.
- 1-hexadec-9-enoyl-sn-glycerol 3-phosphate + H2O -> Glycerol 3-phosphate + H+ + Hexadecenoate (n-C16:1) in the cytosol. Lysophospholipase L1 (2-acylglycerophosphotidate, n-C16:1) (EC 3.1.1.5), encoded by ECSTECEH250_RS03150. MetaNetX MNXR80380.
- Glycerol 3-phosphate + Octadecanoyl-ACP (n-C18:0ACP) -> 1-octadecanoyl-sn-glycerol 3-phosphate + acyl carrier protein in the cytosol. glycerol-3-phosphate acyltransferase (C18:0) (EC 2.3.1.15), encoded by ECSTECEH250_RS02120 or (ECSTECEH250_RS17235 and ECSTECEH250_RS06870). MetaNetX MNXR82926.
- 1-octadecanoyl-sn-glycerol 3-phosphate + Stearoyl-CoA (n-C18:0CoA) -> CoA + 1,2-dioctadecanoyl-sn-glycerol 3-phosphate in the cytosol. stearoyl-1-acylglycerol-3-phosphate O-acyltransferase (EC 2.3.1.51), encoded by ECSTECEH250_RS07055. MetaNetX MNXR94334.
- CTP + H+ + 1,2-dioctadecanoyl-sn-glycerol 3-phosphate -> CDP-1,2-dioctadecanoylglycerol + Diphosphate in the cytosol. CDP-diacylglycerol synthetase (n-C18:0) (EC 2.7.7.41), encoded by ECSTECEH250_RS22325 or ECSTECEH250_RS15405. MetaNetX MNXR82154.
- CDP-1,2-dioctadecanoylglycerol + H2O -> CMP + 2 H+ + 1,2-dioctadecanoyl-sn-glycerol 3-phosphate in the cytosol. CDP-Diacylglycerol pyrophostatase (n-C18:0) (EC 3.6.1.26), encoded by ECSTECEH250_RS02685. MetaNetX MNXR81886.
- CDP-1,2-dioctadecanoylglycerol + Glycerol 3-phosphate -> CMP + H+ + Phosphatidylglycerophosphate (dioctadecanoyl, n-C18:0) in the cytosol. Phosphatidylglycerol synthase (n-C18:0) (EC 2.7.8.5), encoded by ECSTECEH250_RS12795 or ECSTECEH250_RS15410. MetaNetX MNXR69698.
- H2O + Phosphatidylglycerophosphate (dioctadecanoyl, n-C18:0) -> Phosphatidylglycerol (dioctadecanoyl, n-C18:0) + phosphate in the cytosol. phosphatidylglycerol phosphate phosphatase (n-C18:0) (EC 3.1.3.27), encoded by ECSTECEH250_RS21125 or ECSTECEH250_RS15900. MetaNetX MNXR69686.
- CDP-1,2-dioctadecanoylglycerol + L-serine -> CMP + H+ + phosphatidylserine (dioctadecanoyl, n-C18:0) in the cytosol. Phosphatidylserine syntase (n-C18:0) (EC 2.7.8.8), encoded by ECSTECEH250_RS09530. MetaNetX MNXR69817.
- H+ + phosphatidylserine (dioctadecanoyl, n-C18:0) -> CO2 + phosphatidylethanolamine (dioctadecanoyl, n-C18:0) in the cytosol. Phosphatidylserine decarboxylase (n-C18:0) (EC 4.1.1.65), encoded by ECSTECEH250_RS00795. MetaNetX MNXR69806.
- 1-octadecanoyl-sn-glycerol 3-phosphate + Octadecanoyl-ACP (n-C18:0ACP) -> acyl carrier protein + 1,2-dioctadecanoyl-sn-glycerol 3-phosphate in the cytosol. 1-octadecanoyl-sn-glycerol 3-phosphate O-acyltransferase (n-C18:0) (EC 2.3.1.51), encoded by ECSTECEH250_RS07055. MetaNetX MNXR81586.
- 1-octadecanoyl-sn-glycerol 3-phosphate + H2O -> Glycerol 3-phosphate + H+ + octadecanoate (n-C18:0) in the cytosol. Lysophospholipase L1 (2-acylglycerophosphotidate, n-C18:0) (EC 3.1.1.5), encoded by ECSTECEH250_RS03150. MetaNetX MNXR69336.
- Glycerol 3-phosphate + cis-octadec-11-enoyl-[acyl-carrier protein] (n-C18:1) -> 1-octadec-11-enoyl-sn-glycerol 3-phosphate + acyl carrier protein in the cytosol. glycerol-3-phosphate acyltransferase (C18:1) (EC 2.3.1.15), encoded by ECSTECEH250_RS02120 or (ECSTECEH250_RS17235 and ECSTECEH250_RS06870). MetaNetX MNXR82928.
- 1-octadec-11-enoyl-sn-glycerol 3-phosphate + cis-octadec-11-enoyl-[acyl-carrier protein] (n-C18:1) -> acyl carrier protein + 1,2-dioctadec-11-enoyl-sn-glycerol 3-phosphate in the cytosol. 1-octadec-7-enoyl-sn-glycerol 3-phosphate O-acyltransferase (n-C18:1) (EC 2.3.1.51), encoded by ECSTECEH250_RS07055. MetaNetX MNXR81588.
- CTP + H+ + 1,2-dioctadec-11-enoyl-sn-glycerol 3-phosphate -> CDP-1,2-dioctadec-11-enoylglycerol + Diphosphate in the cytosol. CDP-diacylglycerol synthetase (n-C18:1) (EC 2.7.7.41), encoded by ECSTECEH250_RS22325 or ECSTECEH250_RS15405. MetaNetX MNXR68654.
- CDP-1,2-dioctadec-11-enoylglycerol + H2O -> CMP + 2 H+ + 1,2-dioctadec-11-enoyl-sn-glycerol 3-phosphate in the cytosol. CDP-Diacylglycerol pyrophostatase (n-C18:1) (EC 3.6.1.26), encoded by ECSTECEH250_RS02685. MetaNetX MNXR68495.
- CDP-1,2-dioctadec-11-enoylglycerol + Glycerol 3-phosphate -> CMP + H+ + Phosphatidylglycerophosphate (dioctadec-11-enoyl, n-C18:1) in the cytosol. Phosphatidylglycerol synthase (n-C18:1) (EC 2.7.8.5), encoded by ECSTECEH250_RS12795 or ECSTECEH250_RS15410. MetaNetX MNXR69699.
- H2O + Phosphatidylglycerophosphate (dioctadec-11-enoyl, n-C18:1) -> Phosphatidylglycerol (dioctadec-11-enoyl, n-C18:1) + phosphate in the cytosol. phosphatidylglycerol phosphate phosphatase (n-C18:1) (EC 3.1.3.27), encoded by ECSTECEH250_RS21125 or ECSTECEH250_RS15900. MetaNetX MNXR69687.
- CDP-1,2-dioctadec-11-enoylglycerol + L-serine -> CMP + H+ + phosphatidylserine (dioctadec-11-enoyl, n-C18:1) in the cytosol. Phosphatidylserine syntase (n-C18:1) (EC 2.7.8.8), encoded by ECSTECEH250_RS09530. MetaNetX MNXR69818.
- H+ + phosphatidylserine (dioctadec-11-enoyl, n-C18:1) -> CO2 + phosphatidylethanolamine (dioctadec-11-enoyl, n-C18:1) in the cytosol. Phosphatidylserine decarboxylase (n-C18:1) (EC 4.1.1.65), encoded by ECSTECEH250_RS00795. MetaNetX MNXR69807.
- 1-octadec-11-enoyl-sn-glycerol 3-phosphate + H2O -> Glycerol 3-phosphate + H+ + octadecenoate (n-C18:1) in the cytosol. Lysophospholipase L1 (2-acylglycerophosphotidate, n-C18:1) (EC 3.1.1.5), encoded by ECSTECEH250_RS03150. MetaNetX MNXR69337.
- fa4coa,Anteiso-C15:0 CoA Anteisopentadecanoyl-CoA + Glycerol 3-phosphate + H+ -> 1-anteisopentadecanoyl-sn-glycerol 3-phosphate (12-methyl-tetradecanoyl, anteiso-C15) + CoA in the cytosol. anteisopentadecanoyl-glycerol-3-phosphate O-acyltransferase (EC 2.3.1.15), encoded by ECSTECEH250_RS02120 or (ECSTECEH250_RS06870 and ECSTECEH250_RS17235). MetaNetX MNXR28666.
- 1-anteisopentadecanoyl-sn-glycerol 3-phosphate (12-methyl-tetradecanoyl, anteiso-C15) + fa4coa,Anteiso-C15:0 CoA Anteisopentadecanoyl-CoA -> CoA + H+ + 1,2-dianteisopentadecanoyl-sn-glycerol 3-phosphate (12-methyl-tetradecanoyl, anteiso-C15) in the cytosol. anteisopentadecanoyl-1-acylglycerol-3-phosphate O-acyltransferase (EC 2.3.1.51), encoded by ECSTECEH250_RS07055. MetaNetX MNXR28675.
- CTP + H+ + 1,2-dianteisopentadecanoyl-sn-glycerol 3-phosphate (12-methyl-tetradecanoyl, anteiso-C15) -> CDP-1,2-dianteisopentadecanoylglycerol (12-methyl-tetradecanoyl, anteiso-C15) + Diphosphate in the cytosol. anteisopentadecanoyl-phosphatidate cytidylyltransferase (EC 2.7.7.41), encoded by ECSTECEH250_RS15405 or ECSTECEH250_RS22325. MetaNetX MNXR80505.
- CDP-1,2-dianteisopentadecanoylglycerol (12-methyl-tetradecanoyl, anteiso-C15) + Glycerol 3-phosphate -> CMP + H+ + Phosphatidylglycerophosphate (12-methyl-tetradecanoyl, anteiso-C15) in the cytosol. anteisopentadecanoyl-CDPdiacylglycerolsn-glycerol-3-phosphate 3-phosphatidyltransferase (EC 2.7.8.5), encoded by ECSTECEH250_RS15410 or ECSTECEH250_RS12795. MetaNetX MNXR28720.
- H2O + Phosphatidylglycerophosphate (12-methyl-tetradecanoyl, anteiso-C15) -> Phosphatidylglycerol (12-methyl-tetradecanoyl, anteiso-C15) + phosphate in the cytosol. anteisopentadecanoyl-Phosphatidylglycerophosphate phosphohydrolase (EC 3.1.3.27), encoded by ECSTECEH250_RS21125 or ECSTECEH250_RS15900. MetaNetX MNXR28726.
- CDP-1,2-dianteisopentadecanoylglycerol (12-methyl-tetradecanoyl, anteiso-C15) + L-serine -> CMP + H+ + Phosphatidylserine (12-methyl-tetradecanoyl, anteiso-C15) in the cytosol. anteisopentadecanoyl-CDPdiacylglycerol-serine O-phosphatidyltransferase (EC 2.7.8.8), encoded by ECSTECEH250_RS09530. MetaNetX MNXR28687.
- H+ + Phosphatidylserine (12-methyl-tetradecanoyl, anteiso-C15) -> CO2 + Phosphatidylethanolamine (12-methyl-tetradecanoyl, anteiso-C15) in the cytosol. anteisopentadecanoyl-phosphatidylserine decarboxylase (EC 4.1.1.65), encoded by ECSTECEH250_RS00795. MetaNetX MNXR28693.
- fa12coa,Anteiso-C17:0 CoA Anteisoheptadecanoyl-CoA + Glycerol 3-phosphate -> 1-anteisoheptadecanoyl-sn-glycerol 3-phosphate (14-methyl-hexadecanoyl, anteiso-C17) + CoA in the cytosol. anteisoheptadecanoyl-glycerol-3-phosphate O-acyltransferase (EC 2.3.1.15), encoded by ECSTECEH250_RS02120 or (ECSTECEH250_RS06870 and ECSTECEH250_RS17235). MetaNetX MNXR28663.
- 1-anteisoheptadecanoyl-sn-glycerol 3-phosphate (14-methyl-hexadecanoyl, anteiso-C17) + fa12coa,Anteiso-C17:0 CoA Anteisoheptadecanoyl-CoA -> CoA + 1,2-dianteisoheptadecanoyl-sn-glycerol 3-phosphate (14-methyl-hexadecanoyl, anteiso-C17) in the cytosol. anteisoheptadecanoyl-1-acylglycerol-3-phosphate O-acyltransferase (EC 2.3.1.51), encoded by ECSTECEH250_RS07055. MetaNetX MNXR28671.
- CTP + H+ + 1,2-dianteisoheptadecanoyl-sn-glycerol 3-phosphate (14-methyl-hexadecanoyl, anteiso-C17) -> CDP-1,2-dianteisoheptadecanoylglycerol (14-methyl-hexadecanoyl, anteiso-C17) + Diphosphate in the cytosol. anteisoheptadecanoyl-phosphatidate cytidylyltransferase (EC 2.7.7.41), encoded by ECSTECEH250_RS22325 or ECSTECEH250_RS15405. MetaNetX MNXR80502.

Subsystem: Glycerophospholipid metabolism